One subsystem of cglutamicum_growth_product_cost (HamedRst/GEM-engine), a genome-scale metabolic model of Corynebacterium glutamicum ATCC 13032: 14 reactions and 19 genes.

1. Acetylornithine transaminase, EC 2.6.1.11
   2-Oxoglutarate + N2-Acetyl-L-ornithine ⇌ L-Glutamate + N-Acetyl-L-glutamate 5-semialdehyde  (cytosol)
   Genes: lcl_NC_006958_1_prot_WP_011014334_1_1358 or lcl_NC_006958_1_prot_WP_011015122_1_2318

2. Succinyldiaminopimelate transaminase, EC 2.6.1.17
   N-Succinyl-LL-2,6-diaminoheptanedioate + 2-Oxoglutarate ⇌ L-Glutamate + N-Succinyl-2-L-amino-6-oxoheptanedioate  (cytosol)
   Genes: lcl_NC_006958_1_prot_WP_011013907_1_791 or lcl_NC_006958_1_prot_WP_011014123_1_1070

3. Aspartate-semialdehyde dehydrogenase, EC 1.2.1.11
   L-Aspartate 4-semialdehyde + Phosphate + NADP+ ⇌ 4-Phospho-L-aspartate + H+ + NADPH  (cytosol)
   Genes: lcl_NC_006958_1_prot_WP_011013506_1_251

4. Aspartate kinase, EC 2.7.2.4
   ATP + L-Aspartate ⇌ 4-Phospho-L-aspartate + ADP  (cytosol)
   Genes: lcl_NC_006958_1_prot_WP_003855724_1_250

5. Dihydrodipicolinate synthase
   Pyruvate + L-Aspartate 4-semialdehyde → H+ + 2,3-Dihydrodipicolinate + 2 H2O  (cytosol)
   Genes: lcl_NC_006958_1_prot_WP_011014792_1_1869 or lcl_NC_006958_1_prot_WP_011015276_1_2524

6. Dihydrodipicolinate reductase (NADPH), EC 1.3.1.26
   H+ + 2,3-Dihydrodipicolinate + NADPH → 2,3,4,5-Tetrahydrodipicolinate + NADP+  (cytosol)
   Genes: lcl_NC_006958_1_prot_WP_011014794_1_1871

7. Tetrahydrodipicolinate succinylase, EC 2.3.1.117
   2,3,4,5-Tetrahydrodipicolinate + H2O + Succinyl-CoA → N-Succinyl-2-L-amino-6-oxoheptanedioate + CoA  (cytosol)
   Genes: lcl_NC_006958_1_prot_WP_003863790_1_1073

8. HSDx
   NADH + L-Aspartate 4-semialdehyde + H+ → L-Homoserine + NAD+  (cytosol)
   Genes: lcl_NC_006958_1_prot_WP_003854900_1_1147

9. Homoserine dehydrogenase (NADPH), EC 1.1.1.3
   L-Aspartate 4-semialdehyde + NADPH + H+ → L-Homoserine + NADP+  (cytosol)
   Genes: lcl_NC_006958_1_prot_WP_003854900_1_1147

10. Succinyl-diaminopimelate desuccinylase, EC 3.5.1.18
   N-Succinyl-LL-2,6-diaminoheptanedioate + H2O → LL-2,6-Diaminoheptanedioate + Succinate  (cytosol)
   Genes: lcl_NC_006958_1_prot_WP_011014127_1_1076 or lcl_NC_006958_1_prot_WP_011015415_1_2701

11. Diaminopimelate epimerase, EC 5.1.1.7
   LL-2,6-Diaminoheptanedioate ⇌ Meso-2,6-Diaminoheptanedioate  (cytosol)
   Genes: lcl_NC_006958_1_prot_WP_011014772_1_1842

12. Diaminopimelate decarboxylase, EC 4.1.1.20
   Meso-2,6-Diaminoheptanedioate + H+ → L-Lysine + CO2  (cytosol)
   Genes: lcl_NC_006958_1_prot_WP_011014180_1_1145 or lcl_NC_006958_1_prot_WP_011265883_1_2027

13. UDP-N-acetylmuramoyl-L-alanyl-D-glutamyl-meso-2,6-diaminopimelate synthetase, EC 6.3.2.13
   ATP + UDP-N-acetylmuramoyl-L-alanyl-D-glutamate + Meso-2,6-Diaminoheptanedioate → UDP-N-acetylmuramoyl-L-alanyl-D-gamma-glutamyl-meso-2,6-diaminopimelate + Phosphate + H+ + ADP  (cytosol)
   Genes: lcl_NC_006958_1_prot_WP_003856539_1_2056 or lcl_NC_006958_1_prot_WP_011013502_1_246

14. UDP-N-acetylmuramoyl-L-alanyl-D-glutamyl-meso-2,6-diaminopimeloyl-D-alanyl-D-alanine synthetase, EC 6.3.2.10
   ATP + D-Alanyl-D-alanine + UDP-N-acetylmuramoyl-L-alanyl-D-gamma-glutamyl-meso-2,6-diaminopimelate → H+ + ADP + Phosphate + UDP-N-acetylmuramoyl-L-alanyl-D-glutamyl-meso-2,6-diaminopimeloyl-D-alanyl-D-alanine  (cytosol)
   Genes: lcl_NC_006958_1_prot_WP_011014925_1_2055

Subsystem: G cgb00300